Lysine degradation in Bacillus coagulans 36D1
Subsystem of Path2Models BMID000000141811, a genome-scale metabolic model of Bacillus coagulans 36D1. It holds 9 reactions and 15 genes.
The model assigns no subsystems; reactions are grouped by the KEGG pathway of their KEGG reaction, so a group may be only a fragment of its pathway. Arrows are two-way because the pipeline did not curate directions.

1. (S)-3-Hydroxybutanoyl-CoA hydro-lyase (MNXR1863_i), EC 4.2.1.-, 4.2.1.116, 4.2.1.17, 4.2.1.55
   H2O + crotonoyl-CoA(4-) <=> (S)-3-hydroxybutanoyl-CoA(4-)  (intracellular)
   Genes: Bcoa_2578 or Bcoa_1579

2. (S)-3-Hydroxybutanoyl-CoA:NAD+ oxidoreductase (MNXR2899_i), EC 1.1.1.157, 1.1.1.211, 1.1.1.35
   H(+) + NADH(2-) + acetoacetyl-CoA(4-) <=> (S)-3-hydroxybutanoyl-CoA(4-) + NAD(+)  (intracellular)
   Genes: Bcoa_2268 or Bcoa_0582 or Bcoa_1578 or Bcoa_2835

3. 4-Trimethylammoniobutanal:NAD+ 1-oxidoreductase (MNXR6959_i), EC 1.2.1.3, 1.2.1.47
   H2O + NAD(+) + 4-trimethylammoniobutanal <=> 2 H(+) + NADH(2-) + 4-(trimethylammonio)butanoate  (intracellular)
   Genes: Bcoa_2334

4. N6-(L-1,3-Dicarboxypropyl)-L-lysine:NAD+ oxidoreductase (MNXR32776_i), EC 1.5.1.9
   H2O + L-saccharopine + NAD(+) <=> H(+) + NADH(2-) + allysine zwitterion + L-glutamate  (intracellular)
   Genes: MetaCyc_GH5A_1324_MONOMER

5. L-2-aminoadipate:2-oxoglutarate aminotransferase (MNXR30562_i), EC 2.6.1.39
   2-oxoglutarate + L-2-aminoadipate <=> 2-oxoadipate(2-) + L-glutamate  (intracellular)
   Genes: Bcoa_0706

6. 2-Oxoadipate:lipoamde 2-oxidoreductase(decarboxylating and acceptor-succinylating) (MNXR48472_i), EC 1.2.4.2
   2 H(+) + 2-oxoadipate(2-) + Enzyme N6-(lipoyl)lysine <=> CO(2) + [Dihydrolipoyllysine-residue succinyltransferase] S-glutaryldihydrolipoyllysine  (intracellular)
   Genes: Bcoa_3252

7. Glutaryl-CoA:dihydrolipoamide S-succinyltransferase (MNXR15077_i), EC 2.3.1.61
   dihydrolipoylprotein + glutaryl-CoA(5-) <=> CoA + [Dihydrolipoyllysine-residue succinyltransferase] S-glutaryldihydrolipoyllysine  (intracellular)
   Genes: Bcoa_3251

8. Acetyl-CoA:acetyl-CoA C-acetyltransferase (MNXR341_i), EC 2.3.1.16, 2.3.1.9
   CoA + acetoacetyl-CoA(4-) <=> 2 acetyl-CoA(4-)  (intracellular)
   Genes: Bcoa_1059 or Bcoa_1420 or Bcoa_1580

9. D-Lysine:2-oxocarboxylate aminotransferase (MNXR15177_i), EC 2.6.1.21
   a 2-oxocarboxylate + D-lysinium(1+) <=> a D-amino acid + 6-amino-2-oxohexanoic acid zwitterion  (intracellular)
   Genes: Bcoa_2434